Path2Models BMID000000141337: Vitamin B6 metabolism
Organism: Chloroherpeton thalassium (strain ATCC 35110 / GB-78)
16 reactions and 11 genes.
The model assigns no subsystems; reactions are grouped by the KEGG pathway of their KEGG reaction, so a group may be only a fragment of its pathway. Arrows are two-way because the pipeline did not curate directions.

- H2O + pyridoxamine 5'-phosphate(1-) + dioxygen ⇌ NH4(+) + pyridoxal 5'-phosphate + hydrogen peroxide in the intracellular. Pyridoxamine-5'-phosphate:oxygen oxidoreductase (deaminating) (EC 1.4.3.5), encoded by Ctha_0608 or MetaCyc_GHTO_614_MONOMER or MetaCyc_GHTO_612_MONOMER.
- H2O + dioxygen + pyridoxaminium(1+) ⇌ NH4(+) + hydrogen peroxide + pyridoxal in the intracellular. Pyridoxamine:oxygen oxidoreductase (deaminating) (EC 1.4.3.5), encoded by Ctha_0608.
- dioxygen + pyridoxine ⇌ hydrogen peroxide + pyridoxal in the intracellular. Pyridoxine:oxygen oxidoreductase (deaminating) (EC 1.1.3.12, 1.4.3.5), encoded by Ctha_0608.
- H(+) + pyridoxal + NADPH ⇌ pyridoxine + NADP(+) in the intracellular. Pyridoxine:NADP+ 4-oxidoreductase (EC 1.1.1.65), encoded by Ctha_0608.
- H(+) + pyridoxine 5'-phosphate(2-) + ADP ⇌ ATP + pyridoxine in the intracellular. ATP:pyridoxine 5'-phosphotransferase (EC 2.7.1.-, 2.7.1.35), no gene assigned.
- H(+) + pyridoxal 5'-phosphate + ADP ⇌ ATP + pyridoxal in the intracellular. ATP:pyridoxal 5'-phosphotransferase (EC 2.7.1.35), no gene assigned.
- H(+) + NADH(2-) + 4-pyridoxolactone ⇌ pyridoxal + NAD(+) in the intracellular. Pyridoxal:NAD+ 4-oxidoreductase (EC 1.1.1.107), encoded by MetaCyc_GHTO_678_MONOMER.
- 2 H(+) + NADH(2-) + (2S)-2-amino-3-oxo-4-(phosphonatooxy)butanoate ⇌ 4-(phosphonooxy)-L-threonine + NAD(+) in the intracellular. NAD-dependent threonine 4-phosphate dehydrogenase (EC 1.1.1.262), encoded by Ctha_0568 or MetaCyc_GHTO_571_MONOMER.
- H(+) + NADH(2-) + (R)-3-hydroxy-2-oxo-4-(phosphonatoooxy)butanoate ⇌ 4-O-phosphonato-D-erythronate(3-) + NAD(+) in the intracellular. 4-phospho-D-erythronate:NAD+ 2-oxidoreductase (EC 1.1.1.290), encoded by MetaCyc_GHTO_223_MONOMER.
- H2O + D-erythrose 4-phosphate(2-) + NAD(+) ⇌ 2 H(+) + NADH(2-) + 4-O-phosphonato-D-erythronate(3-) in the intracellular. D-erythrose 4-phosphate:NAD+ oxidoreductase (EC 1.2.1.72), encoded by MetaCyc_GHTO_1922_MONOMER.
- H2O + 4-(phosphonooxy)-L-threonine ⇌ 4-hydroxy-L-threonine + phosphate in the intracellular. O-Phospho-4-hydroxy-L-threonine phospho-lyase (adding water) (EC 4.2.3.1), encoded by Ctha_0869.
- 2-oxoglutarate + 4-(phosphonooxy)-L-threonine ⇌ (R)-3-hydroxy-2-oxo-4-(phosphonatoooxy)butanoate + L-glutamate in the intracellular. O-Phospho-4-hydroxy-L-threonine:2-oxoglutarate aminotransferase (EC 2.6.1.52), no gene assigned.
- dioxygen + pyridoxine 5'-phosphate(2-) ⇌ pyridoxal 5'-phosphate + hydrogen peroxide in the intracellular. Pyridoxine 5-phosphate:oxygen oxidoreductase (EC 1.4.3.5), encoded by Ctha_0608 or MetaCyc_GHTO_612_MONOMER.
- H(+) + 2 H2O + pyridoxine 5'-phosphate(2-) + phosphate ⇌ 3-ammonio-2-oxopropyl phosphate(1-) + 1-deoxy-D-xylulose 5-phosphate(2-) in the intracellular. pyridoxine 5'-phosphate synthase (EC 2.6.99.2), encoded by Ctha_1842 or MetaCyc_GHTO_1880_MONOMER.
- 2 H(+) + (2S)-2-amino-3-oxo-4-(phosphonatooxy)butanoate ⇌ 3-ammonio-2-oxopropyl phosphate(1-) + CO(2) in the intracellular. R07406 (EC 1.1.1.262), no gene assigned.
- H(+) + pyridoxamine 5'-phosphate(1-) + ADP ⇌ ATP + pyridoxaminium(1+) in the intracellular. ATP:pyridoxal 5'-phosphotransferase (EC 2.7.1.35), no gene assigned.